Glycine, serine and threonine metabolism in Parabacteroides merdae ATCC 43184
Subsystem of Parabacteroides merdae ATCC 43184 (medlocklab/iterative_pfba), a genome-scale metabolic model of Parabacteroides merdae ATCC 43184. It holds 21 reactions and 25 genes.
The model file names no subsystems; reactions are grouped by the subsystem or pathway that their identifiers have in BiGG, VMH, KEGG or MetaCyc, so a group may be only a fragment of its pathway.

1. ATP:L-aspartate 4-phosphotransferase, EC 2.7.2.4
   ATP + L-Aspartate <-> ADP + 4-Phospho-L-aspartate  (cytosol)
   Genes: 411477_._4_._peg_._2816 or 411477_._4_._peg_._3130 or 411477_._4_._peg_._3558

2. L-Aspartate-4-semialdehyde:NADP+ oxidoreductase (phosphorylating), EC 1.2.1.11
   NADPH + H+ + 4-Phospho-L-aspartate -> NADP + Phosphate + L-Aspartate4-semialdehyde  (cytosol)
   Genes: 411477_._4_._peg_._89 or 411477_._4_._peg_._89

3. L-Homoserine:NAD+ oxidoreductase, EC 1.1.1.3
   NAD + L-Homoserine <-> NADH + H+ + L-Aspartate4-semialdehyde  (cytosol)
   Genes: 411477_._4_._peg_._2816 or 411477_._4_._peg_._2816

4. L-Homoserine:NADP+ oxidoreductase, EC 1.1.1.3
   NADP + L-Homoserine <-> NADPH + H+ + L-Aspartate4-semialdehyde  (cytosol)
   Genes: 411477_._4_._peg_._2816 or 411477_._4_._peg_._2816

5. ATP:(R)-glycerate 3-phosphotransferase, EC 2.7.1.31
   ATP + Glycerate <-> ADP + H+ + 3-Phosphoglycerate  (cytosol)
   Genes: 411477_._4_._peg_._2353 or 411477_._4_._peg_._2316

6. 3-Phospho-D-glycerate:NAD+ 2-oxidoreductase, EC 1.1.1.95
   NAD + 3-Phosphoglycerate <-> NADH + H+ + 3-Phosphonooxypyruvate  (cytosol)
   Genes: 411477_._4_._peg_._3369

7. 3-Phosphoserine:2-oxoglutarate aminotransferase, EC 2.6.1.52
   2-Oxoglutarate + phosphoserine <-> L-Glutamate + 3-Phosphonooxypyruvate  (cytosol)
   Genes: 411477_._4_._peg_._3370

8. D-Glycerate:NADP+ 2-oxidoreductase, EC 1.1.1.79, 1.1.1.81
   NADP + Glycerate <-> NADPH + H+ + Hydroxypyruvate  (cytosol)
   Genes: 411477_._4_._peg_._1022 or 411477_._4_._peg_._293 or 411477_._4_._peg_._1022 or 411477_._4_._peg_._293

9. D-Glycerate:NAD+ 2-oxidoreductase, EC 1.1.1.26, 1.1.1.29, 1.1.1.81
   NAD + Glycerate <-> NADH + H+ + Hydroxypyruvate  (cytosol)
   Genes: 411477_._4_._peg_._1022 or 411477_._4_._peg_._293 or 411477_._4_._peg_._1022 or 411477_._4_._peg_._293 or 411477_._4_._peg_._1022 or 411477_._4_._peg_._293

10. O-phospho-L-serine phosphohydrolase, EC 3.1.3.3
   H2O + phosphoserine -> Phosphate + L-Serine  (cytosol)
   Genes: 411477_._4_._peg_._1890

11. L-serine ammonia-lyase, EC 4.2.1.13, 4.3.1.17, 4.3.1.19
   L-Serine -> NH3 + Pyruvate  (cytosol)
   Genes: 411477_._4_._peg_._2074 and 411477_._4_._peg_._2074

12. 5,10-Methylenetetrahydrofolate:glycine hydroxymethyltransferase, EC 2.1.2.1
   H2O + Glycine + 5-10-Methylenetetrahydrofolate <-> L-Serine + Tetrahydrofolate  (cytosol)
   Genes: 411477_._4_._peg_._1921

13. L-serine hydro-lyase [adding 1-C-(indol-3-yl)glycerol 3-phosphate; L-tryptophan and glyceraldehyde-3-phosphate-forming], EC 4.2.1.20
   L-Serine + Indoleglycerol phosphate -> H2O + L-Tryptophan + Glyceraldehyde3-phosphate  (cytosol)
   Genes: 411477_._4_._peg_._894 and 411477_._4_._peg_._900

14. S-aminomethyldihydrolipoylprotein:(6S)-tetrahydrofolate aminomethyltransferase (ammonia-forming), EC 2.1.2.10
   Tetrahydrofolate + S-Aminomethyldihydrolipoylprotein -> NH3 + 5-10-Methylenetetrahydrofolate + Dihydrolipolprotein  (cytosol)
   Genes: (411477_._4_._peg_._229 and 411477_._4_._peg_._2809) or 411477_._4_._peg_._2742

15. dihydrolipoylprotein:NAD+ oxidoreductase, EC 1.8.1.4
   NAD + Dihydrolipolprotein <-> NADH + H+ + Lipoylprotein  (cytosol)
   Genes: 411477_._4_._peg_._2646 or (411477_._4_._peg_._229 and 411477_._4_._peg_._3432) or 411477_._4_._peg_._229

16. glycine:lipoylprotein oxidoreductase (decarboxylating and acceptor-aminomethylating), EC 1.4.4.2
   Glycine + H+ + Lipoylprotein -> CO2 + S-Aminomethyldihydrolipoylprotein  (cytosol)
   Genes: 411477_._4_._peg_._3432

17. O-phospho-L-homoserine phosphate-lyase (adding water;L-threonine-forming), EC 4.2.3.1, 4.2.99.2
   H2O + O-Phospho-L-homoserine -> Phosphate + L-Threonine  (cytosol)
   Genes: 411477_._4_._peg_._2814

18. L-Threonine:NAD+ oxidoreductase, EC 1.1.1.103
   NAD + L-Threonine <-> NADH + H+ + L-2-Amino-acetoacetate  (cytosol)
   Genes: 411477_._4_._peg_._2300 or 411477_._4_._peg_._2300

19. Acetyl-CoA:glycine C-acetyltransferase, EC 2.3.1.29
   Acetyl-CoA + Glycine <-> CoA + L-2-Amino-acetoacetate  (cytosol)
   Genes: 411477_._4_._peg_._2299

20. L-threonine acetaldehyde-lyase (glycine-forming), EC 4.1.2.5
   L-Threonine <-> Glycine + Acetaldehyde  (cytosol)
   Genes: 411477_._4_._peg_._3293

21. L-Arginine:glycine amidinotransferase, EC 2.1.4.1
   Glycine + L-Arginine <-> Ornithine + Glycocyamine  (cytosol)
   Genes: 411477_._4_._peg_._1807

Genes: 411477_._4_._peg_._2074, 411477_._4_._peg_._2646, 411477_._4_._peg_._229, 411477_._4_._peg_._3432, 411477_._4_._peg_._2816, 411477_._4_._peg_._3130, 411477_._4_._peg_._3558, 411477_._4_._peg_._2353, 411477_._4_._peg_._2316, 411477_._4_._peg_._1921, 411477_._4_._peg_._89, 411477_._4_._peg_._1022, 411477_._4_._peg_._293, 411477_._4_._peg_._1807, 411477_._4_._peg_._1890, 411477_._4_._peg_._2814, 411477_._4_._peg_._3369, 411477_._4_._peg_._2809, 411477_._4_._peg_._2742, 411477_._4_._peg_._2300, 411477_._4_._peg_._3293, 411477_._4_._peg_._894, 411477_._4_._peg_._900, 411477_._4_._peg_._2299, 411477_._4_._peg_._3370